One subsystem of AGORA2 Acinetobacter baumannii AB TG19617, a genome-scale metabolic model of Acinetobacter baumannii AB TG19617, version 2.01: 131 reactions and 30 genes.

1. 10-methyl-trans-undec-2-enoyl-ACPNAD+ oxidoreductase (A-specific), EC 1.3.1.9
   10-methyl-trans-undec-2-enoyl-ACP + H+ + NADH → 10-methyl-undecanoyl-ACP + NAD+  (cytosol)
   Genes: B770_RS0111045

2. 10-methyl-undecanoyl-ACPmalonyl-[acyl-carrier-protein] C-acyltransferase (decarboxylating), EC 2.3.1.41
   10-methyl-undecanoyl-ACP + H+ + Malonyl-[acyl-carrier protein] → 12-methyl-3-oxo-tridecanoyl-ACP + acyl carrier protein + CO2  (cytosol)
   Genes: B770_RS0107375 and unknown gene

3. 12-methyl-3-oxo-tridecanoyl-ACPNADP+ oxidoreductase, EC 1.1.1.100
   12-methyl-3-oxo-tridecanoyl-ACP + H+ + NADPH ⇌ 12-methyl-3-hydroxy-tridecanoyl-ACP + NADP+  (cytosol)
   Genes: B770_RS0118305 or B770_RS0113395 or B770_RS0101980 or B770_RS0101805 or B770_RS0103395 or B770_RS0118240

4. Fatty-acyl-ACP synthase (n-C14:0ACP), reversed
   acyl carrier protein + CO2 + H2O + Myristoyl-ACP (n-C14:0ACP) + 2 NADP+ → Dodecanoyl-ACP (n-C12:0ACP) + 3 H+ + Malonyl-[acyl-carrier protein] + 2 NADPH  (cytosol)

5. 3-oxoacyl-[acyl-carrier-protein] synthase (n-C14:0), EC 2.3.1.41
   Dodecanoyl-ACP (n-C12:0ACP) + H+ + Malonyl-[acyl-carrier protein] → 3-Oxotetradecanoyl-[acyl-carrier protein] + acyl carrier protein + CO2  (cytosol)
   Genes: (unknown gene and B770_RS0107375) or (B770_RS0113180 or B770_RS0112760)

6. 3-oxoacyl-[acyl-carrier-protein] reductase (n-C14:0), EC 1.1.1.100
   3-Oxotetradecanoyl-[acyl-carrier protein] + H+ + NADPH ⇌ (R)-3-Hydroxytetradecanoyl-[acyl-carrier protein] + NADP+  (cytosol)
   Genes: B770_RS0101805 or B770_RS0118240 or B770_RS0103395 or B770_RS0113395 or B770_RS0118305 or B770_RS0101980

7. 3-hydroxyacyl-[acyl-carrier-protein] dehydratase (n-C14:0), EC 4.2.1.59
   (R)-3-Hydroxytetradecanoyl-[acyl-carrier protein] → H2O + trans-Tetradec-2-enoyl-[acyl-carrier protein]  (cytosol)

8. enoyl-[acyl-carrier-protein] reductase (NADH) (n-C14:0), EC 1.3.1.9
   H+ + NADH + trans-Tetradec-2-enoyl-[acyl-carrier protein] → Myristoyl-ACP (n-C14:0ACP) + NAD+  (cytosol)
   Genes: B770_RS0111045

9. 3-oxoacyl-[acyl-carrier-protein] synthase (n-C16:0), EC 2.3.1.41
   H+ + Malonyl-[acyl-carrier protein] + Myristoyl-ACP (n-C14:0ACP) → 3-Oxohexadecanoyl-[acyl-carrier protein] + acyl carrier protein + CO2  (cytosol)
   Genes: (B770_RS0107375 and unknown gene) or (B770_RS0113180 or B770_RS0112760)

10. 3-oxoacyl-[acyl-carrier-protein] reductase (n-C16:0), EC 1.1.1.100
   3-Oxohexadecanoyl-[acyl-carrier protein] + H+ + NADPH ⇌ R-3-hydroxypalmitoyl-[acyl-carrier protein] + NADP+  (cytosol)
   Genes: B770_RS0101805 or B770_RS0103395 or B770_RS0118240 or B770_RS0118305 or B770_RS0113395 or B770_RS0101980

11. 3-oxoacyl-[acyl-carrier-protein] synthase (n-C10:0), EC 2.3.1.41
   H+ + Malonyl-[acyl-carrier protein] + Octanoyl-ACP (n-C8:0ACP) → 3-Oxodecanoyl-[acyl-carrier protein] + acyl carrier protein + CO2  (cytosol)
   Genes: (unknown gene and B770_RS0107375) or (B770_RS0112760 or B770_RS0113180)

12. 3-oxoacyl-[acyl-carrier-protein] reductase (n-C10:0), EC 1.1.1.100
   3-Oxodecanoyl-[acyl-carrier protein] + H+ + NADPH ⇌ (R)-3-Hydroxydecanoyl-[acyl-carrier protein] + NADP+  (cytosol)
   Genes: B770_RS0113395 or B770_RS0118305 or B770_RS0101980 or B770_RS0101805 or B770_RS0118240 or B770_RS0103395

13. 3-hydroxyacyl-[acyl-carrier-protein] dehydratase (n-C10:0), EC 4.2.1.59
   (R)-3-Hydroxydecanoyl-[acyl-carrier protein] → H2O + trans-Dec-2-enoyl-[acyl-carrier protein]  (cytosol)

14. enoyl-[acyl-carrier-protein] reductase (NADH) (n-C10:0), EC 1.3.1.9
   H+ + NADH + trans-Dec-2-enoyl-[acyl-carrier protein] → Decanoyl-ACP (n-C10:0ACP) + NAD+  (cytosol)
   Genes: B770_RS0111045

15. 3-oxoacyl-[acyl-carrier-protein] synthase (n-C12:0), EC 2.3.1.41
   Decanoyl-ACP (n-C10:0ACP) + H+ + Malonyl-[acyl-carrier protein] → 3-Oxododecanoyl-[acyl-carrier protein] + acyl carrier protein + CO2  (cytosol)
   Genes: (B770_RS0107375 and unknown gene) or (B770_RS0112760 or B770_RS0113180)

16. 3-oxoacyl-[acyl-carrier-protein] reductase (n-C12:0), EC 1.1.1.100
   3-Oxododecanoyl-[acyl-carrier protein] + H+ + NADPH ⇌ (R)-3-Hydroxydodecanoyl-[acyl-carrier protein] + NADP+  (cytosol)
   Genes: B770_RS0118305 or B770_RS0113395 or B770_RS0101980 or B770_RS0101805 or B770_RS0103395 or B770_RS0118240

17. 3-hydroxyacyl-[acyl-carrier-protein] dehydratase (n-C12:0), EC 4.2.1.59
   (R)-3-Hydroxydodecanoyl-[acyl-carrier protein] → H2O + trans-Dodec-2-enoyl-[acyl-carrier protein]  (cytosol)

18. enoyl-[acyl-carrier-protein] reductase (NADH) (n-C12:0), EC 1.3.1.9
   H+ + NADH + trans-Dodec-2-enoyl-[acyl-carrier protein] → Dodecanoyl-ACP (n-C12:0ACP) + NAD+  (cytosol)
   Genes: B770_RS0111045

19. 10-methyl-dodecanoyl-ACPmalonyl-[acyl-carrier-protein] C-acyltransferase (decarboxylating), EC 2.3.1.41
   10-methyl-dodecanoyl-ACP + H+ + Malonyl-[acyl-carrier protein] → 12-methyl-3-oxo-tetra-decanoyl-ACP + acyl carrier protein + CO2  (cytosol)
   Genes: B770_RS0107375 and unknown gene

20. 12-methyl-3-oxo-tetra-decanoyl-ACPNADP+ oxidoreductase, EC 1.1.1.100
   12-methyl-3-oxo-tetra-decanoyl-ACP + H+ + NADPH ⇌ 12-methyl-3-hydroxy-tetra-decanoyl-ACP + NADP+  (cytosol)
   Genes: B770_RS0101980 or B770_RS0118305 or B770_RS0113395 or B770_RS0103395 or B770_RS0118240 or B770_RS0101805

21. 12-methyl-3-hydroxy-tetra-decanoyl-ACP hydro-lyase, EC 4.2.1.59
   12-methyl-3-hydroxy-tetra-decanoyl-ACP → 12-methyl-trans-tetra-dec-2-enoyl-ACP + H2O  (cytosol)

22. 12-methyl-trans-tetra-dec-2-enoyl-ACPNAD+ oxidoreductase (A-specific), EC 1.3.1.9
   12-methyl-trans-tetra-dec-2-enoyl-ACP + H+ + NADH → 12-methyl-tetra-decanoyl-ACP + NAD+  (cytosol)
   Genes: B770_RS0111045

23. 12-methyl-tetra-decanoyl-ACPmalonyl-[acyl-carrier-protein] C-acyltransferase (decarboxylating), EC 2.3.1.41
   12-methyl-tetra-decanoyl-ACP + H+ + Malonyl-[acyl-carrier protein] → 14-methyl-3-oxo-hexa-decanoyl-ACP + acyl carrier protein + CO2  (cytosol)
   Genes: B770_RS0107375 and unknown gene

24. 14-methyl-3-oxo-hexa-decanoyl-ACPNADP+ oxidoreductase, EC 1.1.1.100
   14-methyl-3-oxo-hexa-decanoyl-ACP + H+ + NADPH ⇌ 14-methyl-3-hydroxy-hexa-decanoyl-ACP + NADP+  (cytosol)
   Genes: B770_RS0101980 or B770_RS0118305 or B770_RS0113395 or B770_RS0103395 or B770_RS0118240 or B770_RS0101805

25. 14-methyl-3-hydroxy-hexa-decanoyl-ACP hydro-lyase, EC 4.2.1.59
   14-methyl-3-hydroxy-hexa-decanoyl-ACP → 14-methyl-trans-hexa-dec-2-enoyl-ACP + H2O  (cytosol)

26. 14-methyl-trans-hexa-dec-2-enoyl-ACPNAD+ oxidoreductase (A-specific), EC 1.3.1.9
   14-methyl-trans-hexa-dec-2-enoyl-ACP + H+ + NADH → 14-methyl-hexa-decanoyl-ACP + NAD+  (cytosol)
   Genes: B770_RS0111045

27. 11-methyl-dodecanoyl-ACPmalonyl-[acyl-carrier-protein] C-acyltransferase (decarboxylating), EC 2.3.1.41
   11-methyl-dodecanoyl-ACP + H+ + Malonyl-[acyl-carrier protein] → 13-methyl-3-oxo-tetra-decanoyl-ACP + acyl carrier protein + CO2  (cytosol)
   Genes: unknown gene and B770_RS0107375

28. 13-methyl-3-oxo-tetra-decanoyl-ACPNADP+ oxidoreductase, EC 1.1.1.100
   13-methyl-3-oxo-tetra-decanoyl-ACP + H+ + NADPH ⇌ 13-methyl-3-hydroxy-tetra-decanoyl-ACP + NADP+  (cytosol)
   Genes: B770_RS0103395 or B770_RS0118240 or B770_RS0101805 or B770_RS0101980 or B770_RS0118305 or B770_RS0113395

29. 13-methyl-3-hydroxy-tetra-decanoyl-ACP hydro-lyase, EC 4.2.1.59
   13-methyl-3-hydroxy-tetra-decanoyl-ACP → 13-methyl-trans-tetra-dec-2-enoyl-ACP + H2O  (cytosol)

30. 13-methyl-trans-tetra-dec-2-enoyl-ACPNAD+ oxidoreductase (A-specific), EC 1.3.1.9
   13-methyl-trans-tetra-dec-2-enoyl-ACP + H+ + NADH → 13-methyl-tetra-decanoyl-ACP + NAD+  (cytosol)
   Genes: B770_RS0111045

31. 13-methyl-tetra-decanoyl-ACPmalonyl-[acyl-carrier-protein] C-acyltransferase (decarboxylating), EC 2.3.1.41
   13-methyl-tetra-decanoyl-ACP + H+ + Malonyl-[acyl-carrier protein] → 15-methyl-3-oxo-hexa-decanoyl-ACP + acyl carrier protein + CO2  (cytosol)
   Genes: unknown gene and B770_RS0107375

32. 15-methyl-3-oxo-hexa-decanoyl-ACPNADP+ oxidoreductase, EC 1.1.1.100
   15-methyl-3-oxo-hexa-decanoyl-ACP + H+ + NADPH ⇌ 15-methyl-3-hydroxy-hexa-decanoyl-ACP + NADP+  (cytosol)
   Genes: B770_RS0118305 or B770_RS0113395 or B770_RS0101980 or B770_RS0101805 or B770_RS0103395 or B770_RS0118240

33. 15-methyl-3-hydroxy-hexa-decanoyl-ACP hydro-lyase, EC 4.2.1.59
   15-methyl-3-hydroxy-hexa-decanoyl-ACP → 15-methyl-trans-hexa-dec-2-enoyl-ACP + H2O  (cytosol)

34. 15-methyl-trans-hexa-dec-2-enoyl-ACPNAD+ oxidoreductase (A-specific), EC 1.3.1.9
   15-methyl-trans-hexa-dec-2-enoyl-ACP + H+ + NADH → 15-methyl-hexa-decanoyl-ACP + NAD+  (cytosol)
   Genes: B770_RS0111045

35. 12-methyl-tridecanoyl-ACPmalonyl-[acyl-carrier-protein] C-acyltransferase (decarboxylating), EC 2.3.1.41
   12-methyl-tridecanoyl-ACP + H+ + Malonyl-[acyl-carrier protein] → 14-methyl-3-oxo-pentadecanoyl-ACP + acyl carrier protein + CO2  (cytosol)
   Genes: unknown gene and B770_RS0107375

36. 14-methyl-3-oxo-pentadecanoyl-ACPNADP+ oxidoreductase, EC 1.1.1.100
   14-methyl-3-oxo-pentadecanoyl-ACP + H+ + NADPH ⇌ 14-methyl-3-hydroxy-pentadecanoyl-ACP + NADP+  (cytosol)
   Genes: B770_RS0101805 or B770_RS0118240 or B770_RS0103395 or B770_RS0113395 or B770_RS0118305 or B770_RS0101980

37. 3-oxoacyl-[acyl-carrier-protein] synthase (n-C18:0), EC 2.3.1.41
   H+ + Malonyl-[acyl-carrier protein] + Palmitoyl-ACP (n-C16:0ACP) → 3-Oxooctadecanoyl-[acyl-carrier protein] + acyl carrier protein + CO2  (cytosol)
   Genes: unknown gene and B770_RS0107375

38. 3-oxoacyl-[acyl-carrier-protein] reductase (n-C18:0), EC 1.1.1.100
   3-Oxooctadecanoyl-[acyl-carrier protein] + H+ + NADPH ⇌ (R)-3-Hydroxyoctadecanoyl-[acyl-carrier protein] + NADP+  (cytosol)
   Genes: B770_RS0101805 or B770_RS0118240 or B770_RS0103395 or B770_RS0113395 or B770_RS0118305 or B770_RS0101980

39. 3-hydroxyacyl-[acyl-carrier-protein] dehydratase (n-C18:0), EC 4.2.1.59
   (R)-3-Hydroxyoctadecanoyl-[acyl-carrier protein] → H2O + trans-octadec-2-enoyl-[acyl-carrier protein]  (cytosol)

40. enoyl-[acyl-carrier-protein] reductase (NADH) (n-C18:0), EC 1.3.1.9
   H+ + NADH + trans-octadec-2-enoyl-[acyl-carrier protein] → NAD+ + Octadecanoyl-ACP (n-C18:0ACP)  (cytosol)
   Genes: B770_RS0111045

41. 2-methylpropionyl-ACPmalonyl-[acyl-carrier-protein] C-acyltransferase (decarboxylating), EC 2.3.1.41
   2-methylpropionyl-ACP,isobutyryl-ACP + H+ + Malonyl-[acyl-carrier protein] → 4-methyl-3-oxo-pentanoyl-ACP + acyl carrier protein + CO2  (cytosol)
   Genes: B770_RS0107375 and unknown gene

42. 4-methyl-3-oxo-pentanoyl-ACPNADP+ oxidoreductase, EC 1.1.1.100
   4-methyl-3-oxo-pentanoyl-ACP + H+ + NADPH ⇌ 4-methyl-3-hydroxy-pentanoyl-ACP + NADP+  (cytosol)
   Genes: B770_RS0101805 or B770_RS0118240 or B770_RS0103395 or B770_RS0113395 or B770_RS0118305 or B770_RS0101980

43. 3-methylbutanoyl-ACPmalonyl-[acyl-carrier-protein] C-acyltransferase (decarboxylating), EC 2.3.1.41
   3-methylbutanoyl-ACP,isovaleryl-ACP + H+ + Malonyl-[acyl-carrier protein] → 5-methyl-3-oxo-hexanoyl-ACP + acyl carrier protein + CO2  (cytosol)
   Genes: B770_RS0107375 and unknown gene

44. 5-methyl-3-oxo-hexanoyl-ACPNADP+ oxidoreductase, EC 1.1.1.100
   5-methyl-3-oxo-hexanoyl-ACP + H+ + NADPH ⇌ 5-methyl-3-hydroxy-hexanoyl-ACP + NADP+  (cytosol)
   Genes: B770_RS0118240 or B770_RS0103395 or B770_RS0101805 or B770_RS0101980 or B770_RS0113395 or B770_RS0118305

45. 5-methyl-3-hydroxy-hexanoyl-ACP hydro-lyase, EC 4.2.1.59
   5-methyl-3-hydroxy-hexanoyl-ACP → 5-methyl-trans-hex-2-enoyl-ACP + H2O  (cytosol)

46. 5-methyl-trans-hex-2-enoyl-ACPNAD+ oxidoreductase (A-specific), EC 1.3.1.9
   5-methyl-trans-hex-2-enoyl-ACP + H+ + NADH → 5-methyl-hexanoyl-ACP + NAD+  (cytosol)
   Genes: B770_RS0111045

47. 5-methyl-hexanoyl-ACPmalonyl-[acyl-carrier-protein] C-acyltransferase (decarboxylating), EC 2.3.1.41
   5-methyl-hexanoyl-ACP + H+ + Malonyl-[acyl-carrier protein] → 7-methyl-3-oxo-octanoyl-ACP + acyl carrier protein + CO2  (cytosol)
   Genes: unknown gene and B770_RS0107375

48. 7-methyl-3-oxo-octanoyl-ACPNADP+ oxidoreductase, EC 1.1.1.100
   7-methyl-3-oxo-octanoyl-ACP + H+ + NADPH ⇌ 7-methyl-3-hydroxy-octanoyl-ACP + NADP+  (cytosol)
   Genes: B770_RS0103395 or B770_RS0118240 or B770_RS0101805 or B770_RS0101980 or B770_RS0118305 or B770_RS0113395

49. 7-methyl-3-hydroxy-octanoyl-ACP hydro-lyase, EC 4.2.1.59
   7-methyl-3-hydroxy-octanoyl-ACP → 7-methyl-trans-oct-2-enoyl-ACP + H2O  (cytosol)

50. 7-methyl-trans-oct-2-enoyl-ACPNAD+ oxidoreductase (A-specific), EC 1.3.1.9
   7-methyl-trans-oct-2-enoyl-ACP + H+ + NADH → 7-methyl-octanoyl-ACP + NAD+  (cytosol)
   Genes: B770_RS0111045

51. 7-methyl-octanoyl-ACPmalonyl-[acyl-carrier-protein] C-acyltransferase (decarboxylating), EC 2.3.1.41
   7-methyl-octanoyl-ACP + H+ + Malonyl-[acyl-carrier protein] → 9-methyl-3-oxo-decanoyl-ACP + acyl carrier protein + CO2  (cytosol)
   Genes: B770_RS0107375 and unknown gene

52. 9-methyl-3-oxo-decanoyl-ACPNADP+ oxidoreductase, EC 1.1.1.100
   9-methyl-3-oxo-decanoyl-ACP + H+ + NADPH ⇌ 9-methyl-3-hydroxy-decanoyl-ACP + NADP+  (cytosol)
   Genes: B770_RS0101805 or B770_RS0103395 or B770_RS0118240 or B770_RS0118305 or B770_RS0113395 or B770_RS0101980

53. 9-methyl-3-hydroxy-decanoyl-ACP hydro-lyase, EC 4.2.1.59
   9-methyl-3-hydroxy-decanoyl-ACP → 9-methyl-trans-dec-2-enoyl-ACP + H2O  (cytosol)

54. 9-methyl-trans-dec-2-enoyl-ACPNAD+ oxidoreductase (A-specific), EC 1.3.1.9
   9-methyl-trans-dec-2-enoyl-ACP + H+ + NADH → 9-methyl-decanoyl-ACP + NAD+  (cytosol)
   Genes: B770_RS0111045

55. 9-methyl-decanoyl-ACPmalonyl-[acyl-carrier-protein] C-acyltransferase (decarboxylating), EC 2.3.1.41
   9-methyl-decanoyl-ACP + H+ + Malonyl-[acyl-carrier protein] → 11-methyl-3-oxo-dodecanoyl-ACP + acyl carrier protein + CO2  (cytosol)
   Genes: B770_RS0107375 and unknown gene

56. 11-methyl-3-oxo-dodecanoyl-ACPNADP+ oxidoreductase, EC 1.1.1.100
   11-methyl-3-oxo-dodecanoyl-ACP + H+ + NADPH ⇌ 11-methyl-3-hydroxy-dodecanoyl-ACP + NADP+  (cytosol)
   Genes: B770_RS0101980 or B770_RS0113395 or B770_RS0118305 or B770_RS0118240 or B770_RS0103395 or B770_RS0101805

57. 11-methyl-3-hydroxy-dodecanoyl-ACP hydro-lyase, EC 4.2.1.59
   11-methyl-3-hydroxy-dodecanoyl-ACP → 11-methyl-trans-dodec-2-enoyl-ACP + H2O  (cytosol)

58. 11-methyl-trans-dodec-2-enoyl-ACPNAD+ oxidoreductase (A-specific), EC 1.3.1.9
   11-methyl-trans-dodec-2-enoyl-ACP + H+ + NADH → 11-methyl-dodecanoyl-ACP + NAD+  (cytosol)
   Genes: B770_RS0111045

59. 4-methyl-3-oxo-hexanoyl-ACPmalonyl-[acyl-carrier-protein] C-acyltransferase (decarboxylating), EC 2.3.1.41
   2-methylbutanoyl-ACP,2-methylbutyryl-ACP + H+ + Malonyl-[acyl-carrier protein] → 4-methyl-3-oxo-hexanoyl-ACP + acyl carrier protein + CO2  (cytosol)
   Genes: B770_RS0107375 and unknown gene

60. 4-methyl-3-oxo-hexanoyl-ACPNADP+ oxidoreductase, EC 1.1.1.100
   4-methyl-3-oxo-hexanoyl-ACP + H+ + NADPH ⇌ 4-methyl-3-hydroxy-hexanoyl-ACP + NADP+  (cytosol)
   Genes: B770_RS0101980 or B770_RS0118305 or B770_RS0113395 or B770_RS0103395 or B770_RS0118240 or B770_RS0101805

61. 4-methyl-3-hydroxy-hexanoyl-ACP hydro-lyase, EC 4.2.1.59
   4-methyl-3-hydroxy-hexanoyl-ACP → 4-methyl-trans-hex-2-enoyl-ACP + H2O  (cytosol)

62. 4-methyl-trans-hex-2-enoyl-ACPNAD+ oxidoreductase (A-specific), EC 1.3.1.9
   4-methyl-trans-hex-2-enoyl-ACP + H+ + NADH → 4-methyl-hexanoyl-ACP + NAD+  (cytosol)
   Genes: B770_RS0111045

63. 4-methyl-hexanoyl-ACPmalonyl-[acyl-carrier-protein] C-acyltransferase (decarboxylating), EC 2.3.1.41
   4-methyl-hexanoyl-ACP + H+ + Malonyl-[acyl-carrier protein] → 6-methyl-3-oxo-octanoyl-ACP + acyl carrier protein + CO2  (cytosol)
   Genes: unknown gene and B770_RS0107375

64. 6-methyl-3-oxo-octanoyl-ACPNADP+ oxidoreductase, EC 1.1.1.100
   6-methyl-3-oxo-octanoyl-ACP + H+ + NADPH ⇌ 6-methyl-3-hydroxy-octanoyl-ACP + NADP+  (cytosol)
   Genes: B770_RS0103395 or B770_RS0118240 or B770_RS0101805 or B770_RS0101980 or B770_RS0118305 or B770_RS0113395

65. 6-methyl-3-hydroxy-octanoyl-ACP hydro-lyase, EC 4.2.1.59
   6-methyl-3-hydroxy-octanoyl-ACP → 6-methyl-trans-oct-2-enoyl-ACP + H2O  (cytosol)

66. 6-methyl-trans-oct-2-enoyl-ACPNAD+ oxidoreductase (A-specific), EC 1.3.1.9
   6-methyl-trans-oct-2-enoyl-ACP + H+ + NADH → 6-methyl-octanoyl-ACP + NAD+  (cytosol)
   Genes: B770_RS0111045

67. 6-methyl-octanoyl-ACPmalonyl-[acyl-carrier-protein] C-acyltransferase (decarboxylating), EC 2.3.1.41
   6-methyl-octanoyl-ACP + H+ + Malonyl-[acyl-carrier protein] → 8-methyl-3-oxo-decanoyl-ACP + acyl carrier protein + CO2  (cytosol)
   Genes: B770_RS0107375 and unknown gene

68. 8-methyl-3-oxo-decanoyl-ACPNADP+ oxidoreductase, EC 1.1.1.100
   8-methyl-3-oxo-decanoyl-ACP + H+ + NADPH ⇌ 8-methyl-3-hydroxy-decanoyl-ACP + NADP+  (cytosol)
   Genes: B770_RS0101980 or B770_RS0113395 or B770_RS0118305 or B770_RS0118240 or B770_RS0103395 or B770_RS0101805

69. 8-methyl-3-hydroxy-decanoyl-ACP hydro-lyase, EC 4.2.1.59
   8-methyl-3-hydroxy-decanoyl-ACP → 8-methyl-trans-dec-2-enoyl-ACP + H2O  (cytosol)

70. 8-methyl-trans-dec-2-enoyl-ACPNAD+ oxidoreductase (A-specific), EC 1.3.1.9
   8-methyl-trans-dec-2-enoyl-ACP + H+ + NADH → 8-methyl-decanoyl-ACP + NAD+  (cytosol)
   Genes: B770_RS0111045

71. 8-methyl-decanoyl-ACPmalonyl-[acyl-carrier-protein] C-acyltransferase (decarboxylating), EC 2.3.1.41
   8-methyl-decanoyl-ACP + H+ + Malonyl-[acyl-carrier protein] → 10-methyl-3-oxo-dodecanoyl-ACP + acyl carrier protein + CO2  (cytosol)
   Genes: B770_RS0107375 and unknown gene

72. 10-methyl-3-oxo-dodecanoyl-ACPNADP+ oxidoreductase, EC 1.1.1.100
   10-methyl-3-oxo-dodecanoyl-ACP + H+ + NADPH ⇌ 10-methyl-3-hydroxy-dodecanoyl-ACP + NADP+  (cytosol)
   Genes: B770_RS0113395 or B770_RS0118305 or B770_RS0101980 or B770_RS0101805 or B770_RS0118240 or B770_RS0103395

73. 10-methyl-3-hydroxy-dodecanoyl-ACP hydro-lyase, EC 4.2.1.59
   10-methyl-3-hydroxy-dodecanoyl-ACP → 10-methyl-trans-dodec-2-enoyl-ACP + H2O  (cytosol)

74. 10-methyl-trans-dodec-2-enoyl-ACPNAD+ oxidoreductase (A-specific), EC 1.3.1.9
   10-methyl-trans-dodec-2-enoyl-ACP + H+ + NADH → 10-methyl-dodecanoyl-ACP + NAD+  (cytosol)
   Genes: B770_RS0111045

75. 4-methyl-pentanoyl-ACPmalonyl-[acyl-carrier-protein] C-acyltransferase (decarboxylating), EC 2.3.1.41
   4-methyl-pentanoyl-ACP + H+ + Malonyl-[acyl-carrier protein] → 6-methyl-3-oxo-heptanoyl-ACP + acyl carrier protein + CO2  (cytosol)
   Genes: unknown gene and B770_RS0107375

76. 6-methyl-3-oxo-heptanoyl-ACPNADP+ oxidoreductase, EC 1.1.1.100
   6-methyl-3-oxo-heptanoyl-ACP + H+ + NADPH ⇌ 6-methyl-3-hydroxy-heptanoyl-ACP + NADP+  (cytosol)
   Genes: B770_RS0101980 or B770_RS0118305 or B770_RS0113395 or B770_RS0103395 or B770_RS0118240 or B770_RS0101805

77. 3-oxoacyl-[acyl-carrier-protein] synthase (n-C6:0), EC 2.3.1.41
   Butyryl-ACP (n-C4:0ACP) + H+ + Malonyl-[acyl-carrier protein] → 3-Oxohexanoyl-[acyl-carrier protein] + acyl carrier protein + CO2  (cytosol)
   Genes: (unknown gene and B770_RS0107375) or (B770_RS0113180 or B770_RS0112760)

78. 3-oxoacyl-[acyl-carrier-protein] reductase (n-C6:0), EC 1.1.1.100
   3-Oxohexanoyl-[acyl-carrier protein] + H+ + NADPH ⇌ (R)-3-Hydroxyhexanoyl-[acyl-carrier protein] + NADP+  (cytosol)
   Genes: B770_RS0118305 or B770_RS0113395 or B770_RS0101980 or B770_RS0101805 or B770_RS0103395 or B770_RS0118240

79. 3-hydroxyacyl-[acyl-carrier-protein] dehydratase (n-C6:0), EC 4.2.1.59
   (R)-3-Hydroxyhexanoyl-[acyl-carrier protein] → H2O + trans-Hex-2-enoyl-[acyl-carrier protein]  (cytosol)

80. enoyl-[acyl-carrier-protein] reductase (NADH) (n-C6:0), EC 1.3.1.9
   H+ + NADH + trans-Hex-2-enoyl-[acyl-carrier protein] → Hexanoyl-ACP (n-C6:0ACP) + NAD+  (cytosol)
   Genes: B770_RS0111045

81. 3-oxoacyl-[acyl-carrier-protein] synthase (n-C8:0), EC 2.3.1.41
   H+ + Hexanoyl-ACP (n-C6:0ACP) + Malonyl-[acyl-carrier protein] → 3-Oxooctanoyl-[acyl-carrier protein] + acyl carrier protein + CO2  (cytosol)
   Genes: (unknown gene and B770_RS0107375) or (B770_RS0113180 or B770_RS0112760)

82. 3-oxoacyl-[acyl-carrier-protein] reductase (n-C8:0), EC 1.1.1.100
   3-Oxooctanoyl-[acyl-carrier protein] + H+ + NADPH ⇌ (R)-3-Hydroxyoctanoyl-[acyl-carrier protein] + NADP+  (cytosol)
   Genes: B770_RS0101805 or B770_RS0118240 or B770_RS0103395 or B770_RS0113395 or B770_RS0118305 or B770_RS0101980

83. 3-hydroxyacyl-[acyl-carrier-protein] dehydratase (n-C8:0), EC 4.2.1.59
   (R)-3-Hydroxyoctanoyl-[acyl-carrier protein] → H2O + trans-Oct-2-enoyl-[acyl-carrier protein]  (cytosol)

84. enoyl-[acyl-carrier-protein] reductase (NADH) (n-C8:0), EC 1.3.1.9
   H+ + NADH + trans-Oct-2-enoyl-[acyl-carrier protein] → NAD+ + Octanoyl-ACP (n-C8:0ACP)  (cytosol)
   Genes: B770_RS0111045

85. 6-methyl-heptanoyl-ACPmalonyl-[acyl-carrier-protein] C-acyltransferase (decarboxylating), EC 2.3.1.41
   6-methyl-heptanoyl-ACP + H+ + Malonyl-[acyl-carrier protein] → 8-methyl-3-oxo-nonanoyl-ACP + acyl carrier protein + CO2  (cytosol)
   Genes: B770_RS0107375 and unknown gene

86. 8-methyl-3-oxo-nonanoyl-ACPNADP+ oxidoreductase, EC 1.1.1.100
   8-methyl-3-oxo-nonanoyl-ACP + H+ + NADPH ⇌ 8-methyl-3-hydroxy-nonanoyl-ACP + NADP+  (cytosol)
   Genes: B770_RS0101805 or B770_RS0118240 or B770_RS0103395 or B770_RS0113395 or B770_RS0118305 or B770_RS0101980

87. 8-methyl-nonanoyl-ACPmalonyl-[acyl-carrier-protein] C-acyltransferase (decarboxylating), EC 2.3.1.41
   8-methyl-nonanoyl-ACP + H+ + Malonyl-[acyl-carrier protein] → 10-methyl-3-oxo-undecanoyl-ACP + acyl carrier protein + CO2  (cytosol)
   Genes: unknown gene and B770_RS0107375

88. 10-methyl-3-oxo-undecanoyl-ACPNADP+ oxidoreductase, EC 1.1.1.100
   10-methyl-3-oxo-undecanoyl-ACP + H+ + NADPH ⇌ 10-methyl-3-hydroxy-undecanoyl-ACP + NADP+  (cytosol)
   Genes: B770_RS0118240 or B770_RS0103395 or B770_RS0101805 or B770_RS0101980 or B770_RS0113395 or B770_RS0118305

89. beta-ketoacyl-ACP synthase, EC 2.3.1.41
   Acetyl-ACP + H+ + Malonyl-[acyl-carrier protein] → acyl carrier protein + Acetoacetyl-ACP + CO2  (cytosol)
   Genes: (unknown gene and B770_RS0107375) or (B770_RS0113180 or B770_RS0112760)

90. 3-oxoacyl-[acyl-carrier-protein] reductase (n-C4:0), EC 1.1.1.100
   Acetoacetyl-ACP + H+ + NADPH ⇌ (3R)-3-Hydroxyacyl-[acyl-carrier protein] + NADP+  (cytosol)
   Genes: B770_RS0113395 or B770_RS0118305 or B770_RS0101980 or B770_RS0101805 or B770_RS0118240 or B770_RS0103395

91. 3-hydroxyacyl-[acyl-carrier-protein] dehydratase (n-C4:0), EC 4.2.1.59
   (3R)-3-Hydroxyacyl-[acyl-carrier protein] → But-2-enoyl-[acyl-carrier protein] + H2O  (cytosol)

92. enoyl-[acyl-carrier-protein] reductase (NADH) (n-C4:0), EC 1.3.1.9
   But-2-enoyl-[acyl-carrier protein] + H+ + NADH → Butyryl-ACP (n-C4:0ACP) + NAD+  (cytosol)
   Genes: B770_RS0111045

93. 12-methyl-trans-tridec-2-enoyl-ACPNAD+ oxidoreductase (A-specific), EC 1.3.1.9
   12-methyl-trans-tridec-2-enoyl-ACP + H+ + NADH → 12-methyl-tridecanoyl-ACP + NAD+  (cytosol)
   Genes: B770_RS0111045

94. 14-methyl-trans-pentadec-2-enoyl-ACPNAD+ oxidoreductase (A-specific), EC 1.3.1.9
   14-methyl-trans-pentadec-2-enoyl-ACP + H+ + NADH → 14-methyl-pentadecanoyl-ACP + NAD+  (cytosol)
   Genes: B770_RS0111045

95. enoyl-[acyl-carrier-protein] reductase (NADH) (n-C16:0), EC 1.3.1.9
   H+ + NADH + trans-Hexadec-2-enoyl-[acyl-carrier protein] → NAD+ + Palmitoyl-ACP (n-C16:0ACP)  (cytosol)
   Genes: B770_RS0111045

96. 4-methyl-trans-pent-2-enoyl-ACPNAD+ oxidoreductase (A-specific), EC 1.3.1.9
   4-methyl-trans-pent-2-enoyl-ACP + H+ + NADH → 4-methyl-pentanoyl-ACP + NAD+  (cytosol)
   Genes: B770_RS0111045

97. 6-methyl-trans-hept-2-enoyl-ACPNAD+ oxidoreductase (A-specific), EC 1.3.1.9
   6-methyl-trans-hept-2-enoyl-ACP + H+ + NADH → 6-methyl-heptanoyl-ACP + NAD+  (cytosol)
   Genes: B770_RS0111045

98. 8-methyl-trans-non-2-enoyl-ACPNAD+ oxidoreductase (A-specific), EC 1.3.1.9
   8-methyl-trans-non-2-enoyl-ACP + H+ + NADH → 8-methyl-nonanoyl-ACP + NAD+  (cytosol)
   Genes: B770_RS0111045

99. 3-hydroxyacyl-CoA dehydratase (3-hydroxyisobutyryl-CoA), EC 4.2.1.17
   2-Methylprop-2-enoyl-CoA + H2O → (S)-3-Hydroxyisobutyryl-CoA  (cytosol)
   Genes: B770_RS0106350 or B770_RS0111430 or B770_RS0118370 or B770_RS0115875 or B770_RS0112640 or B770_RS0109945

100. 2-Methylprop-2-enoyl-CoA (2-Methylbut-2-enoyl-CoA), EC 4.2.1.17
   2-methylcrotonoyl-CoA(4-) + H2O ⇌ (2S,3S)-3-hydroxy-2-methylbutanoyl-CoA(4-)  (cytosol)
   Genes: (B770_RS0106350 or B770_RS0111430 or B770_RS0118370 or B770_RS0115875 or B770_RS0112640 or B770_RS0109945) or B770_RS0117135

101. 3-hydroxyacyl-CoA dehydrogenase (2-Methylacetoacetyl-CoA), EC 1.1.1.35
   (2S,3S)-3-hydroxy-2-methylbutanoyl-CoA(4-) + NAD+ ⇌ 2-methylacetoacetyl-CoA(4-) + H+ + NADH  (cytosol)
   Genes: B770_RS0117135 and (B770_RS0117135 or B770_RS0106325 or B770_RS0103860 or B770_RS0109945 or B770_RS0107020)

102. Fatty-Acid- Coenzyme A Ligase (Tetradecanoate), EC 6.2.1.3
   ATP + CoA + tetradecanoate (n-C14:0) → AMP + Diphosphate + Tetradecanoyl-CoA (n-C14:0CoA)  (cytosol)
   Genes: B770_RS0101780 or B770_RS0106225 or B770_RS0105225 or B770_RS0110415

103. C160 Fatty Acid Activation, EC 6.2.1.3
   ATP + CoA + Hexadecanoate (n-C16:0) → AMP + Palmitoyl-CoA (n-C16:0CoA) + Diphosphate  (cytosol)
   Genes: B770_RS0110415 or B770_RS0105225 or B770_RS0106225 or B770_RS0101780

104. Fatty-Acid- Coenzyme A Ligase (Hexadecenoate)
   ATP + CoA + Hexadecenoate (n-C16:1) ⇌ AMP + Hexadecenoyl-CoA (n-C16:1CoA) + Diphosphate  (cytosol)
   Genes: B770_RS0106225 or B770_RS0105225 or B770_RS0101780 or B770_RS0110415

105. C180 Fatty Acid Activation, EC 6.2.1.3
   ATP + CoA + octadecanoate (n-C18:0) → AMP + Diphosphate + Stearoyl-CoA (n-C18:0CoA)  (cytosol)
   Genes: B770_RS0110415 or B770_RS0101780 or B770_RS0105225 or B770_RS0106225

106. C181 Fatty Acid Activation, EC 6.2.1.3
   ATP + CoA + octadecenoate (n-C18:1) → AMP + Octadecenoyl-CoA (n-C18:1CoA) + Diphosphate  (cytosol)
   Genes: B770_RS0106225 or B770_RS0105225 or B770_RS0101780 or B770_RS0110415

107. fatty-acid--CoA ligase (ANTEISO15), EC 6.2.1.3
   ATP + CoA + Fatty acid (Anteiso-C15:0) ⇌ fa4coa,Anteiso-C15:0 CoA Anteisopentadecanoyl-CoA + AMP + Diphosphate  (cytosol)
   Genes: B770_RS0101780 or B770_RS0105225 or B770_RS0106225 or B770_RS0110415

108. fatty-acid--CoA ligase (ANTEISO17), EC 6.2.1.3
   ATP + CoA + Fatty acid (Anteiso-C17:0) ⇌ fa12coa,Anteiso-C17:0 CoA Anteisoheptadecanoyl-CoA + AMP + Diphosphate  (cytosol)
   Genes: B770_RS0110415 or B770_RS0101780 or B770_RS0105225 or B770_RS0106225

109. fatty-acid--CoA ligase (ISO14), EC 6.2.1.3
   ATP + CoA + Fatty acid (Iso-C14:0) ⇌ AMP + fa1coa,Iso-C14:0 CoA Isotetradecanoyl-CoA + Diphosphate  (cytosol)
   Genes: B770_RS0106225 or B770_RS0105225 or B770_RS0101780 or B770_RS0110415

110. fatty-acid--CoA ligase (ISO15), EC 6.2.1.3
   ATP + CoA + Fatty acid (Iso-C15:0) ⇌ AMP + fa3coa,Iso-C15:0 CoA Isopentadecanoyl-CoA + Diphosphate  (cytosol)
   Genes: B770_RS0110415 or B770_RS0106225 or B770_RS0105225 or B770_RS0101780

111. fatty-acid--CoA ligase (ISO16), EC 6.2.1.3
   ATP + CoA + Fatty acid (iso-C16:0) ⇌ AMP + fa6coa,Iso-C16:0 CoA Isohexadecanoyl-CoA + Diphosphate  (cytosol)
   Genes: B770_RS0110415 or B770_RS0106225 or B770_RS0105225 or B770_RS0101780

112. fatty-acid--CoA ligase (ISO17), EC 6.2.1.3
   ATP + CoA + Fatty acid (Iso-C17:0) ⇌ AMP + fa11coa, Iso-C17:0 CoA Isoheptadecanoyl-CoA + Diphosphate  (cytosol)
   Genes: B770_RS0101780 or B770_RS0105225 or B770_RS0106225 or B770_RS0110415

113. 3-hydroxyacyl-CoA dehydrogenase (acetoacetyl-CoA), EC 1.1.1.35
   Acetoacetyl-CoA + H+ + NADH ⇌ (S)-3-hydroxybutanoyl-CoA(4-) + NAD+  (cytosol)
   Genes: B770_RS0117135 and (B770_RS0103860 or B770_RS0109945 or B770_RS0107020 or B770_RS0106325 or B770_RS0117135)

114. 3-hydroxyacyl-CoA dehydratase (3-hydroxybutanoyl-CoA), EC 4.2.1.17
   (S)-3-hydroxybutanoyl-CoA(4-) ⇌ crotonoyl-CoA(4-) + H2O  (cytosol)
   Genes: B770_RS0111430 or B770_RS0106350 or B770_RS0118370 or B770_RS0109945 or B770_RS0112640 or B770_RS0115875

115. 3-hydroxyacyl-CoA dehydrogenase (3-oxohexanoyl-CoA), EC 1.1.1.35
   3-Oxohexanoyl-CoA + H+ + NADH ⇌ (S)-3-Hydroxyhexanoyl-CoA + NAD+  (cytosol)
   Genes: (B770_RS0109945 or B770_RS0107020 or B770_RS0103860 or B770_RS0106325 or B770_RS0117135) and B770_RS0117135

116. 3-hydroxyacyl-CoA dehydrogenase (3-oxooctanoyl-CoA), EC 1.1.1.35
   3-Oxooctanoyl-CoA + H+ + NADH ⇌ (S)-3-Hydroxyoctanoyl-CoA + NAD+  (cytosol)
   Genes: B770_RS0117135 and (B770_RS0107020 or B770_RS0109945 or B770_RS0103860 or B770_RS0106325 or B770_RS0117135)

117. 3-hydroxyacyl-CoA dehydratase (3-hydroxyoctanoyl-CoA), EC 4.2.1.17
   (S)-3-Hydroxyoctanoyl-CoA ⇌ H2O + trans-Oct-2-enoyl-CoA  (cytosol)
   Genes: B770_RS0118370 or B770_RS0109945 or B770_RS0115875 or B770_RS0112640 or B770_RS0111430 or B770_RS0106350

118. acyl-CoA dehydrogenase (octanoyl-CoA), reversed, EC 1.3.8.7, 1.3.8.8
   H+ + NADH + trans-Oct-2-enoyl-CoA → NAD+ + Octanoyl-CoA (n-C8:0CoA)  (cytosol)
   Genes: B770_RS0104590 or B770_RS0111825 or B770_RS0102050 or B770_RS0114685 or B770_RS0112605 or B770_RS0109560

119. 3-hydroxyacyl-CoA dehydrogenase (3-oxodecanoyl-CoA), EC 1.1.1.35
   3-Oxodecanoyl-CoA + H+ + NADH ⇌ (S)-3-Hydroxydecanoyl-CoA + NAD+  (cytosol)
   Genes: B770_RS0117135 and (B770_RS0103860 or B770_RS0109945 or B770_RS0107020 or B770_RS0106325 or B770_RS0117135)

120. 3-hydroxyacyl-CoA dehydratase (3-hydroxydecanoyl-CoA), EC 4.2.1.17
   (S)-3-Hydroxydecanoyl-CoA ⇌ trans-Dec-2-enoyl-CoA + H2O  (cytosol)
   Genes: B770_RS0118370 or B770_RS0115875 or B770_RS0112640 or B770_RS0109945 or B770_RS0106350 or B770_RS0111430

121. acyl-CoA dehydrogenase (decanoyl-CoA), reversed, EC 1.3.8.7, 1.3.8.8
   trans-Dec-2-enoyl-CoA + H+ + NADH → Decanoyl-CoA (n-C10:0CoA) + NAD+  (cytosol)
   Genes: B770_RS0102050 or B770_RS0111825 or B770_RS0104590 or B770_RS0109560 or B770_RS0114685 or B770_RS0112605

122. 3-hydroxyacyl-CoA dehydrogenase (3-oxododecanoyl-CoA), EC 1.1.1.35
   3-Oxododecanoyl-CoA + H+ + NADH ⇌ (S)-3-Hydroxydodecanoyl-CoA + NAD+  (cytosol)
   Genes: B770_RS0117135 and (B770_RS0109945 or B770_RS0103860 or B770_RS0107020 or B770_RS0106325 or B770_RS0117135)

123. 3-hydroxyacyl-CoA dehydratase (3-hydroxydodecanoyl-CoA), EC 4.2.1.17
   (S)-3-Hydroxydodecanoyl-CoA ⇌ trans-Dodec-2-enoyl-CoA + H2O  (cytosol)
   Genes: B770_RS0112640 or B770_RS0115875 or B770_RS0109945 or B770_RS0118370 or B770_RS0106350 or B770_RS0111430

124. acyl-CoA dehydrogenase (dodecanoyl-CoA), reversed, EC 1.3.8.7, 1.3.8.8
   trans-Dodec-2-enoyl-CoA + H+ + NADH → Dodecanoyl-CoA (n-C12:0CoA) + NAD+  (cytosol)
   Genes: B770_RS0114685 or B770_RS0112605 or B770_RS0109560 or B770_RS0111825 or B770_RS0102050 or B770_RS0104590

125. 3-hydroxyacyl-CoA dehydrogenase (3-oxotetradecanoyl-CoA), EC 1.1.1.35
   3-Oxotetradecanoyl-CoA + H+ + NADH ⇌ (S)-3-Hydroxytetradecanoyl-CoA + NAD+  (cytosol)
   Genes: (B770_RS0117135 or B770_RS0103860 or B770_RS0109945 or B770_RS0107020 or B770_RS0106325) and B770_RS0117135

126. 3-hydroxyacyl-CoA dehydratase (3-hydroxytetradecanoyl-CoA), EC 4.2.1.17
   (S)-3-Hydroxytetradecanoyl-CoA ⇌ H2O + trans-Tetradec-2-enoyl-CoA  (cytosol)
   Genes: B770_RS0109945 or B770_RS0115875 or B770_RS0112640 or B770_RS0118370 or B770_RS0111430 or B770_RS0106350

127. acyl-CoA dehydrogenase (tetradecanoyl-CoA), reversed, EC 1.3.8.7, 1.3.8.8
   H+ + NADH + trans-Tetradec-2-enoyl-CoA → NAD+ + Tetradecanoyl-CoA (n-C14:0CoA)  (cytosol)
   Genes: B770_RS0114685 or B770_RS0109560 or B770_RS0112605 or B770_RS0111825 or B770_RS0102050 or B770_RS0104590

128. 3-hydroxyacyl-CoA dehydrogenase (3-oxohexadecanoyl-CoA), EC 1.1.1.35
   3-oxopalmitoyl-CoA(4-) + H+ + NADH ⇌ (S)-3-Hydroxyhexadecanoyl-CoA + NAD+  (cytosol)
   Genes: (B770_RS0107020 or B770_RS0109945 or B770_RS0103860 or B770_RS0106325 or B770_RS0117135) and B770_RS0117135

129. 3-hydroxyacyl-CoA dehydratase (3-hydroxyhexadecanoyl-CoA), EC 4.2.1.17
   (S)-3-Hydroxyhexadecanoyl-CoA ⇌ H2O + trans-Hexadec-2-enoyl-CoA  (cytosol)
   Genes: B770_RS0111430 or B770_RS0106350 or B770_RS0118370 or B770_RS0109945 or B770_RS0115875 or B770_RS0112640

130. acyl-CoA dehydrogenase (hexadecanoyl-CoA), irreversible, EC 1.3.8.7, 1.3.8.8
   H+ + trans-Hexadec-2-enoyl-CoA + NADH → NAD+ + Palmitoyl-CoA (n-C16:0CoA)  (cytosol)
   Genes: B770_RS0111825 or B770_RS0102050 or B770_RS0104590 or B770_RS0112605 or B770_RS0114685 or B770_RS0109560

131. 3-hydroxyadipyl-CoA dehydrogenase (NADH), EC 1.1.1.35
   (3S)-3-Hydroxyadipyl-CoA + NAD+ → H+ + NADH + 3-Oxoadipyl-CoA  (cytosol)
   Genes: (B770_RS0106325 or B770_RS0103860 or B770_RS0109945 or B770_RS0107020 or B770_RS0117135) and B770_RS0117135

Genes: B770_RS0113395, B770_RS0118305, B770_RS0101980, B770_RS0101805, B770_RS0118240, B770_RS0103395, B770_RS0107375, B770_RS0112760, B770_RS0113180, B770_RS0104590, B770_RS0111825, B770_RS0102050, B770_RS0114685, B770_RS0112605, B770_RS0109560, B770_RS0111045, B770_RS0111430, B770_RS0106350, B770_RS0118370, B770_RS0109945, B770_RS0112640, B770_RS0115875, B770_RS0117135, B770_RS0101780, B770_RS0106225, B770_RS0105225, B770_RS0110415, B770_RS0103860, B770_RS0107020, B770_RS0106325

Subsystem: Fatty acid synthesis